Path2Models BMID000000141796: Dioxin degradation
Organism: Desulfococcus oleovorans (strain DSM 6200 / Hxd3)
2 reactions and 1 gene.
The model assigns no subsystems; reactions are grouped by the KEGG pathway of their KEGG reaction, so a group may be only a fragment of its pathway. Arrows are two-way because the pipeline did not curate directions.

reaction | equation | compartment | EC | gene rule | PMID
4-Oxalocrotonate carboxy-lyase | H(+) + (3E)-2-oxohex-3-enedioate <-> CO(2) + 2-Hydroxy-2,4-pentadienoate | intracellular | 4.1.1.77 | - | -
acetaldehyde:NAD+ oxidoreductase (CoA-acetylating) | H(+) + NADH(2-) + acetyl-CoA(4-) <-> CoA + acetaldehyde + NAD(+) | intracellular | 1.2.1.10 | MetaCyc_GHF3_1003_MONOMER | -